E. coli iJR904 (bioasp/meneco-pp): genome-scale metabolic model of an organism or community that the file does not name
File 2090.sbml in the GitHub repository bioasp/meneco-pp.

The model has 2330 reactions, 2129 metabolites and 0 genes. Metabolites by compartment: cytosol 1039, periplasm 442, extraorganism 324, boundary 324.
The model file names no subsystems; reactions are grouped by the subsystem or pathway that their identifiers have in BiGG, VMH, KEGG or MetaCyc, so a group may be only a fragment of its pathway.

Subsystems (reactions, genes):
- Transport, Inner Membrane: 283, 0
- Transport, Outer Membrane Porin: 245, 0
- Glycerophospholipid metabolism: 229, 0
- Cofactor and Prosthetic Group Biosynthesis: 200, 0
- Alternate Carbon Metabolism: 178, 0
- Exchange and demand reactions: 159, 0
- Exchange/demand reaction: 136, 0
- Nucleotide Salvage Pathway: 130, 0
- Cell Envelope Biosynthesis: 115, 0
- Inorganic Ion Transport and Metabolism: 103, 0
- Lipopolysaccharide Biosynthesis / Recycling: 63, 0
- Oxidative Phosphorylation: 46, 0
- Transport, Outer Membrane: 41, 0
- Arginine and proline metabolism: 37, 0
- Membrane Lipid Metabolism: 33, 0
- Murein Recycling: 32, 0
- Purine and Pyrimidine Biosynthesis: 24, 0
- Glycolysis / Gluconeogenesis: 22, 0
- Tyrosine, Tryptophan, and Phenylalanine Metabolism: 20, 0
- tRNA charging: 19, 0
- Threonine and Lysine Metabolism: 17, 0
- Nitrogen metabolism: 14, 0
- Valine, leucine, and isoleucine metabolism: 14, 0
- Methionine Metabolism: 13, 0
- Citric Acid Cycle: 12, 0
- Glycine and Serine Metabolism: 12, 0
- Cysteine Metabolism: 11, 0
- Histidine metabolism: 10, 0
- Murein Biosynthesis: 10, 0
- Transport: 9, 0
- Alanine and Aspartate Metabolism: 9, 0
- Pentose phosphate pathway: 9, 0
- Folate Metabolism: 9, 0
- Reactions with no subsystem: 8, 0
- Anaplerotic Reactions: 8, 0
- Pyruvate metabolism: 7, 0
- Methylglyoxal Metabolism: 7, 0
- Transport, periplasmatic: 6, 0
- Glutamate metabolism: 6, 0
- Glyoxylate Metabolism: 4, 0
- Biomass and maintenance functions: 2, 0
- ROS Detoxification: 2, 0
- Glycine, serine, alanine, and threonine metabolism: 2, 0
- Benzoate degradation: 1, 0
- Alternate Carbon: 1, 0
- Glycine, serine and threonine metabolism: 1, 0
- Alternate Carbon and Nitrogen source, Amines and Polyamines Metabolism: 1, 0
- Other Amino Acid Metabolism: 1, 0
- Sulfite metabolism: 1, 0
- Iron uptake and metabolism: 1, 0
- Glutathione metabolism: 1, 0
- Butanoate metabolism: 1, 0
- Ubiquinone and other terpenoid-quinone biosynthesis: 1, 0
- Respiration: 1, 0
- Sulfur metabolism: 1, 0
- Cofactor and Prosthetic Group Metabolism: 1, 0
- Nucleotides and nucleic acids: 1, 0